Cecum.out.p_ctg.gfa.seq.fa.len.circular.fa.045 (ParkinsonLab/ChickenGIT_modeling): PWY-8427
Organism: an organism or community that the file does not name
12 reactions and 1 gene.

reaction | equation | compartment | EC | gene rule | PMID
rxn05330_c0: (3R)-3-Hydroxybutanoyl-[acyl-carrier-protein] hydro-lyase | D-3-Hydroxyhexanoyl-[acp] ⇌ H2O + (2E)-Hexenoyl-[acp] | cytosol | 2.3.1.85, 2.3.1.86 | Cecum_out_p_ctg_gfa_seq_fa_len_circular__623714_622158 | -
rxn05332_c0: (3R)-3-Hydroxypalmitoyl-[acyl-carrier-protein] hydro-lyase | R-3-hydroxypalmitoyl-acyl-carrierprotein- ⇌ H2O + (2E)-Hexadecenoyl-[acp] | cytosol | 2.3.1.85, 2.3.1.86 | Cecum_out_p_ctg_gfa_seq_fa_len_circular__623714_622158 | -
rxn05334_c0: (3R)-3-Hydroxybutanoyl-[acyl-carrier-protein] hydro-lyase | (R)-3-Hydroxyoctanoyl-[acyl-carrier protein] → H2O + (2E)-Octenoyl-[acp] | cytosol | 2.3.1.85, 2.3.1.86 | Cecum_out_p_ctg_gfa_seq_fa_len_circular__623714_622158 | -
rxn05335_c0: (3R)-3-Hydroxypalmitoyl-[acyl-carrier-protein] hydro-lyase | HMA ⇌ H2O + (2E)-Tetradecenoyl-[acp] | cytosol | 2.3.1.85, 2.3.1.86 | Cecum_out_p_ctg_gfa_seq_fa_len_circular__623714_622158 | -
rxn05336_c0: (3R)-3-Hydroxypalmitoyl-[acyl-carrier-protein]:NADP+ oxidoreductase | NADP + R-3-hydroxypalmitoyl-acyl-carrierprotein- ⇌ H+ + NADPH + 3-oxohexadecanoyl-acp | cytosol | 2.3.1.85, 2.3.1.86 | Cecum_out_p_ctg_gfa_seq_fa_len_circular__623714_622158 | -
rxn05337_c0: (3R)-3-Hydroxyhexanoyl-[acyl-carrier-protein]:NADP+ oxidoreductase | NADP + D-3-Hydroxyhexanoyl-[acp] ⇌ H+ + NADPH + 3-Oxohexanoyl-[acp] | cytosol | 2.3.1.85, 2.3.1.86 | Cecum_out_p_ctg_gfa_seq_fa_len_circular__623714_622158 | -
rxn05338_c0: (3R)-3-Hydroxydecanoyl-[acyl-carrier-protein]:NADP+ oxidoreductase | H+ + NADPH + 3-oxodecanoyl-acp → NADP + (R)-3-Hydroxydecanoyl-[acyl-carrier protein] | cytosol | 2.3.1.85, 2.3.1.86 | Cecum_out_p_ctg_gfa_seq_fa_len_circular__623714_622158 | -
rxn05333_c0: (3R)-3-Hydroxybutanoyl-[acyl-carrier-protein] hydro-lyase | (R)-3-Hydroxydecanoyl-[acyl-carrier protein] ⇌ H2O + (2E)-Decenoyl-[acp] | cytosol | 2.3.1.85, 2.3.1.86 | Cecum_out_p_ctg_gfa_seq_fa_len_circular__623714_622158 | -
rxn05339_c0: (3R)-3-Hydroxybutanoyl-[acyl-carrier protein]:NADP+ oxidoreductase | NADP + (R)-3-Hydroxybutanoyl-[acyl-carrier protein] ⇌ H+ + NADPH + Acetoacetyl-ACP | cytosol | 2.3.1.85, 2.3.1.86 | Cecum_out_p_ctg_gfa_seq_fa_len_circular__623714_622158 | -
rxn05340_c0: (3R)-3-Hydroxydodecanoyl-[acyl-carrier-protein]:NADP+ oxidoreductase | NADP + D-3-Hydroxydodecanoyl-[acp] ⇌ H+ + NADPH + 3-oxododecanoyl-acp | cytosol | 2.3.1.85, 2.3.1.86 | Cecum_out_p_ctg_gfa_seq_fa_len_circular__623714_622158 | -
rxn05341_c0: (3R)-3-Hydroxyoctanoyl-[acyl-carrier-protein]:NADP+ oxidoreductase | NADP + (R)-3-Hydroxyoctanoyl-[acyl-carrier protein] ⇌ H+ + NADPH + 3-oxooctanoyl-acp | cytosol | 2.3.1.85, 2.3.1.86 | Cecum_out_p_ctg_gfa_seq_fa_len_circular__623714_622158 | -
rxn05342_c0: (3R)-3-Hydroxytetradecanoyl-[acyl-carrier-protein]:NADP+ oxidoreductase | NADP + HMA ⇌ H+ + NADPH + 3-oxotetradecanoyl-acp | cytosol | 2.3.1.85, 2.3.1.86 | Cecum_out_p_ctg_gfa_seq_fa_len_circular__623714_622158 | -